AGORA2 Shigella flexneri 2747 71: Inositol phosphate metabolism
Organism: Shigella flexneri 2747 71
3 reactions and 1 gene.

1. Myo-Inositol 1-Phosphatase (MI1PP), EC 3.1.3.25
   H2O + 1D-myo-inositol 1-phosphate(2-) => myo-inositol + phosphate  (cytosol)
   Genes: SF274771_3084
   Rhea 27673; KEGG R01185; MetaNetX MNXR101570

2. Myo-Inositol 3-Phosphatase (MI3PP), EC 3.1.3.25
   H2O + 1D-myo-inositol 3-phosphate(2-) => myo-inositol + phosphate  (cytosol)
   Genes: SF274771_3084
   Rhea 30742; KEGG R01187; MetaNetX MNXR101574

3. Myo-Inositol 4-Phosphatase (MI4PP), EC 3.1.3.25
   H2O + 1D-myo-inositol 4-phosphate(2-) => myo-inositol + phosphate  (cytosol)
   Genes: SF274771_3084
   Rhea 30738; KEGG R01186; MetaNetX MNXR101579